S8_minglc_871_04-11-2021 (andreas-wagner-uzh/community-assembly-2022): Steroid hormone biosynthesis
Organism: an organism or community that the file does not name
3 reactions.
The model file names no subsystems; reactions are grouped by the subsystem or pathway that their identifiers have in BiGG, VMH, KEGG or MetaCyc, so a group may be only a fragment of its pathway.

1. Testosterone:NAD+ oxidoreductase (R01836)
   NAD + Testosterone ⇌ NADH + H+ + Androstenedione  (cytosol)

2. Estrone 3-sulfate sulfohydrolase (R03980)
   H2O + Estrone 3-sulfate → Sulfate + Estrone  (cytosol)

3. Estriol:NADP+ 17-oxidoreductase (R04682)
   NADP + Estriol ⇌ NADPH + H+ + 16alpha-Hydroxyestrone  (cytosol)